Propanoate metabolism in Escherichia coli 180050
Subsystem of AGORA2 Escherichia coli 180050, a genome-scale metabolic model of Escherichia coli 180050, version 2.01. It holds 18 reactions and 34 genes.

reaction | equation | compartment | EC | gene rule | PMID
2-Hydroxybutyrate:NAD+ Oxidoreductase | 2-Hydroxybutyrate + Nicotinamide adenine dinucleotide <-> 2-Oxobutanoate + proton + Nicotinamide adenine dinucleotide - reduced | cytosol | 1.1.1.27 | EC180050_RS20345 | -
2-Oxobutanoate formate lyase | 2-Oxobutanoate + Coenzyme A -> Formate + Propanoyl-CoA | cytosol | 2.3.1.54 | (EC180050_RS04940 or EC180050_RS22190 or EC180050_RS17780) or EC180050_RS17780 | -
Acylyl-CoA reductase | proton + Nicotinamide adenine dinucleotide phosphate - reduced + acryloyl-CoA(4-) <-> Nicotinamide adenine dinucleotide phosphate + Propanoyl-CoA | cytosol | - | WP_001742077.1 | -
2-Methylcitrate Synthase | Water + Oxaloacetate + Propanoyl-CoA -> 2-methylcitrate(3-) + Coenzyme A + proton | cytosol | 2.3.3.5 | (WP_001285927.1 or EC180050_RS02295) or EC180050_RS22485 | -
2-methylcitrate dehydratase | 2-methylcitrate(3-) -> (Z)-but-2-ene-1,2,3-tricarboxylate + Water | cytosol | 4.2.1.79 | WP_001741273.1 or EC180050_RS02300 | -
2-methylisocitrate dehydratase | (Z)-but-2-ene-1,2,3-tricarboxylate + Water -> (2S,3R)-3-hydroxybutane-1,2,3-tricarboxylate | cytosol | 4.2.1.99 | - | -
methylisocitrate lyase | (2S,3R)-3-hydroxybutane-1,2,3-tricarboxylate <-> Pyruvate + Succinate | cytosol | 4.1.3.30 | WP_000052206.1 or EC180050_RS02290 | -
Malonyl CoA pyruvate carboxytransferase | Malonyl-CoA + Pyruvate <-> Acetyl-CoA + Oxaloacetate | cytosol | - | EC180050_RS23750 or WP_001742562.1 | -
S 2 Methyl 3 oxopropanoyl CoA pyruvate carboxyltransferase | (S)-methylmalonyl-CoA(5-) + Pyruvate <-> Oxaloacetate + Propanoyl-CoA | cytosol | - | WP_001742562.1 or EC180050_RS23750 | -
Propanoyl-CoA:acetyl-CoA C-acyltransferase | choloyl-CoA(4-) + Propanoyl-CoA <-> 3alpha,7alpha,12alpha-trihydroxy-24-oxo-5beta-cholestan-26-oyl-CoA(4-) + Coenzyme A | cytosol | - | EC180050_RS02345 or WP_024167972.1 | -
Phosphate acetyltransferase | hydrogenphosphate + Propanoyl-CoA -> Coenzyme A + Propanoyl phosphate | cytosol | 2.3.1.8 | EC180050_RS13335 or WP_000086722.1 | -
Propionate kinase | ADP + Propanoyl phosphate <-> ATP + Propionate | cytosol | 2.7.2.1 | (EC180050_RS17785 or WP_001661549.1 or EC180050_RS13330) or (WP_001295545.1 or EC180050_RS17785) or (EC180050_RS17785 or WP_001295545.1) | -
Acetate Coenzyme A Ligase (ADP-Forming) | ATP + Coenzyme A + Propionate -> ADP + hydrogenphosphate + Propanoyl-CoA | cytosol | 6.2.1.13 | (WP_001643042.1 or EC180050_RS02305) and (WP_001472719.1 or EC180050_RS22805) | -
Acetyl Coenzyme A Synthase (Propionate) | ATP + Coenzyme A + Propionate -> AMP + Propanoyl-CoA + Diphosphate | cytosol | 6.2.1.17 | WP_001643042.1 or EC180050_RS02305 | -
3-Hydroxypropionate Dehydrogenase | 3-hydroxypropionate + Nicotinamide adenine dinucleotide <-> proton + 3-oxopropanoate + Nicotinamide adenine dinucleotide - reduced | cytosol | 1.1.1.59 | EC180050_RS08950 | -
3-Oxopropanoate:NADP+ oxidoreductase (decarboxylating, CoA-acetylating) | Coenzyme A + 3-oxopropanoate + Nicotinamide adenine dinucleotide phosphate <-> proton + Malonyl-CoA + Nicotinamide adenine dinucleotide phosphate - reduced | cytosol | - | EC180050_RS19395 or WP_001742045.1 or WP_000799956.1 | -
Acetoacetyl Coenzyme A:Acetate Coa-Transferase | Acetoacetate + ATP + Coenzyme A -> Acetoacetyl-CoA + AMP + Diphosphate | cytosol | 6.2.1.16 | (EC180050_RS10710 or WP_001295492.1) and unknown gene | -
Methylmalonyl-CoA mutase | Succinyl-CoA <-> (R)-methylmalonyl-CoA(5-) | cytosol | 5.4.99.2 | EC180050_RS16415 or WP_000073223.1 | -